A KEGG organism pathway
Organism: Haemophilus influenzae R2866 (nontypeable) (Prokaryotes > Bacteria > other Gammaproteobacteria > Haemophilus)
The steps and any description are KEGG's general ones. This genome's genes are matched to them by orthology.

## Reaction sequence 1
1) Pyruvate => (S)-2-Acetolactate. (S)-2-Acetolactate + CO2 <=> 2 Pyruvate (R00226, EC 2.2.1.6). Catalysed by acetolactate synthase I/II/III large subunit: ilvI (R2866_1118); acetolactate synthase I/III small subunit: ilvH (R2866_1117).
2) (S)-2-Acetolactate <=> 3-Hydroxy-3-methyl-2-oxobutanoic acid (R05071, EC 1.1.1.86). Catalysed by ketol-acid reductoisomerase: ilvC (R2866_1792).
3) 3-Hydroxy-3-methyl-2-oxobutanoic acid => (R)-2,3-Dihydroxy-3-methylbutanoate. (R)-2,3-Dihydroxy-3-methylbutanoate + NADP+ <=> 3-Hydroxy-3-methyl-2-oxobutanoic acid + NADPH + H+ (R04440, EC 1.1.1.86). Catalysed by ketol-acid reductoisomerase: ilvC.
Alternative to steps 2-3: (S)-2-Acetolactate => (R)-2,3-Dihydroxy-3-methylbutanoate. (R)-2,3-Dihydroxy-3-methylbutanoate + NADP+ <=> (S)-2-Acetolactate + NADPH + H+ (R04439, EC 1.1.1.86). Catalysed by ketol-acid reductoisomerase: ilvC.
4) (R)-2,3-Dihydroxy-3-methylbutanoate => 3-Methyl-2-oxobutanoic acid. (R)-2,3-Dihydroxy-3-methylbutanoate <=> 3-Methyl-2-oxobutanoic acid + H2O (R04441, EC 4.2.1.9). Catalysed by dihydroxy-acid dehydratase: ilvD (R2866_1656).
5) 3-Methyl-2-oxobutanoic acid <=> L-Valine. L-Valine + 2-Oxoglutarate <=> 3-Methyl-2-oxobutanoic acid + L-Glutamate (R01214, EC 2.6.1.42). Catalysed by branched-chain amino acid aminotransferase: ilvE (R2866_1210).
6) New starting compound: 2-Oxobutanoate => (S)-2-Aceto-2-hydroxybutanoate. Pyruvate + 2-Oxobutanoate <=> (S)-2-Aceto-2-hydroxybutanoate + CO2 (R08648, EC 2.2.1.6). Catalysed by acetolactate synthase I/II/III large subunit: ilvI; acetolactate synthase I/III small subunit: ilvH.
7) (S)-2-Aceto-2-hydroxybutanoate <=> (R)-3-Hydroxy-3-methyl-2-oxopentanoate (R05069, EC 1.1.1.86). Catalysed by ketol-acid reductoisomerase: ilvC.
8) (R)-3-Hydroxy-3-methyl-2-oxopentanoate => (R)-2,3-Dihydroxy-3-methylpentanoate. (R)-2,3-Dihydroxy-3-methylpentanoate + NADP+ <=> (R)-3-Hydroxy-3-methyl-2-oxopentanoate + NADPH + H+ (R05068, EC 1.1.1.86). Catalysed by ketol-acid reductoisomerase: ilvC.
9) (R)-2,3-Dihydroxy-3-methylpentanoate => (S)-3-Methyl-2-oxopentanoic acid. (R)-2,3-Dihydroxy-3-methylpentanoate <=> (S)-3-Methyl-2-oxopentanoic acid + H2O (R05070, EC 4.2.1.9). Catalysed by dihydroxy-acid dehydratase: ilvD.
10) (S)-3-Methyl-2-oxopentanoic acid <=> L-Isoleucine. L-Isoleucine + 2-Oxoglutarate <=> (S)-3-Methyl-2-oxopentanoic acid + L-Glutamate (R02199, EC 2.6.1.42). Catalysed by branched-chain amino acid aminotransferase: ilvE.

## Reaction sequence 2
1) 3-Methyl-2-oxobutanoic acid + Acetyl-CoA => alpha-Isopropylmalate. alpha-Isopropylmalate + CoA <=> Acetyl-CoA + 3-Methyl-2-oxobutanoic acid + H2O (R01213, EC 2.3.3.13). Catalysed by 2-isopropylmalate synthase: leuA (R2866_1397).
2) alpha-Isopropylmalate => (2R,3S)-3-Isopropylmalate. alpha-Isopropylmalate <=> 2-Isopropylmaleate + H2O (R03968, EC 4.2.1.33). Catalysed by 3-isopropylmalate/(R)-2-methylmalate dehydratase large subunit: leuC (R2866_1395); 3-isopropylmalate/(R)-2-methylmalate dehydratase small subunit: leuD (R2866_1394). Then: (2R,3S)-3-Isopropylmalate <=> 2-Isopropylmaleate + H2O (R04001, EC 4.2.1.33). Catalysed by 3-isopropylmalate/(R)-2-methylmalate dehydratase large subunit: leuC; 3-isopropylmalate/(R)-2-methylmalate dehydratase small subunit: leuD.
3) (2R,3S)-3-Isopropylmalate => 4-Methyl-2-oxopentanoate. (2R,3S)-3-Isopropylmalate + NAD+ <=> (2S)-2-Isopropyl-3-oxosuccinate + NADH + H+ (R04426, EC 1.1.1.85). Catalysed by 3-isopropylmalate dehydrogenase: leuB (R2866_1396). Then: 4-Methyl-2-oxopentanoate + CO2 <=> (2S)-2-Isopropyl-3-oxosuccinate (R01652). Non-enzymatic.

## Reaction sequence 3 (genes listed for only part of it)
1) Pyruvate => (R)-2-Methylmalate. Reaction R07399. No gene is listed for this step.
2) (R)-2-Methylmalate => 2-Methylmaleate. (R)-2-Methylmalate <=> 2-Methylmaleate + H2O (R03896, EC 4.2.1.35). Catalysed by 3-isopropylmalate/(R)-2-methylmalate dehydratase large subunit: leuC; 3-isopropylmalate/(R)-2-methylmalate dehydratase small subunit: leuD.
3) 2-Methylmaleate => D-erythro-3-Methylmalate. 2-Methylmaleate + H2O <=> D-erythro-3-Methylmalate (R03898, EC 4.2.1.35). Catalysed by 3-isopropylmalate/(R)-2-methylmalate dehydratase large subunit: leuC; 3-isopropylmalate/(R)-2-methylmalate dehydratase small subunit: leuD.
4) D-erythro-3-Methylmalate => 2-Oxobutanoate. 2-Oxobutanoate + CO2 + NADH + H+ <=> D-erythro-3-Methylmalate + NAD+ (R00994, EC 1.1.1.85). Catalysed by 3-isopropylmalate dehydrogenase: leuB.

## Further reactions
4-Phospho-L-aspartate => L-Aspartate 4-semialdehyde. L-Aspartate 4-semialdehyde + Orthophosphate + NADP+ <=> 4-Phospho-L-aspartate + NADPH + H+ (R02291, EC 1.2.1.11). Catalysed by aspartate-semialdehyde dehydrogenase: asd (R2866_1833).
L-Aspartate 4-semialdehyde => L-2,4-Diaminobutanoate. L-Glutamate + L-Aspartate 4-semialdehyde <=> 2-Oxoglutarate + L-2,4-Diaminobutanoate (R06977, EC 2.6.1.76). Catalysed by diaminobutyrate-2-oxoglutarate transaminase: dat (R2866_1432).
2-Oxoglutarate <=> L-Glutamate. L-Alanine + 2-Oxoglutarate <=> Pyruvate + L-Glutamate (R00258, EC 2.6.1.2). Catalysed by alanine-synthesizing transaminase: yfbQ (R2866_0294).
Links 2-Oxoglutarate + L-Phenylalanine and L-Glutamate + Phenylpyruvate. L-Phenylalanine + 2-Oxoglutarate <=> Phenylpyruvate + L-Glutamate (R00694, EC 2.6.1.1). Catalysed by aspartate aminotransferase: aspC (R2866_1154).
Links 2-Oxoglutarate + L-Tyrosine and L-Glutamate + 3-(4-Hydroxyphenyl)pyruvate. L-Tyrosine + 2-Oxoglutarate <=> 3-(4-Hydroxyphenyl)pyruvate + L-Glutamate (R00734, EC 2.6.1.1). Catalysed by aspartate aminotransferase: aspC.
2-Oxoglutarate => Succinyl-CoA. 2-Oxoglutarate + CoA + NAD+ <=> Succinyl-CoA + CO2 + NADH + H+ (R08549, EC 1.2.1.105). Catalysed by 2-oxoglutarate dehydrogenase E1 component: sucA (R2866_0792); dihydrolipoyl dehydrogenase: lpdA (R2866_0820); 2-oxoglutarate dehydrogenase E2 component (dihydrolipoamide succinyltransferase): sucB (R2866_0793).
2-Oxoadipate => Glutaryl-CoA. 2-Oxoadipate + CoA + NAD+ <=> Glutaryl-CoA + CO2 + NADH + H+ (R01933, EC 1.2.1.-). Catalysed by dihydrolipoyl dehydrogenase: lpdA; 2-oxoglutarate dehydrogenase E2 component (dihydrolipoamide succinyltransferase): sucB.
Pyruvate => Acetyl-CoA. Pyruvate + CoA + NAD+ <=> Acetyl-CoA + CO2 + NADH + H+ (R00209, EC 1.2.1.104). Catalysed by pyruvate dehydrogenase E1 component: aceE (R2866_0822); dihydrolipoyl dehydrogenase: lpdA; pyruvate dehydrogenase E2 component (dihydrolipoyllysine-residue acetyltransferase): aceF (R2866_0821).
3-Methyl-2-oxobutanoic acid => 2-Methylpropanoyl-CoA. 3-Methyl-2-oxobutanoic acid + CoA + NAD+ <=> 2-Methylpropanoyl-CoA + CO2 + NADH + H+ (R01210, EC 1.2.1.25). Catalysed by dihydrolipoyl dehydrogenase: lpdA.
2-Oxobutanoate <=> (S)-2-Aminobutanoate. (S)-2-Aminobutanoate + 2-Oxoglutarate <=> 2-Oxobutanoate + L-Glutamate (R10991, EC 2.6.1.42). Catalysed by branched-chain amino acid aminotransferase: ilvE.
(S)-3-Methyl-2-oxopentanoic acid => (S)-2-Methylbutanoyl-CoA. (S)-3-Methyl-2-oxopentanoic acid + CoA + NAD+ <=> (S)-2-Methylbutanoyl-CoA + CO2 + NADH + H+ (R03171, EC 1.2.1.25). Catalysed by dihydrolipoyl dehydrogenase: lpdA.
Oxaloacetate <=> L-Aspartate. L-Aspartate + 2-Oxoglutarate <=> Oxaloacetate + L-Glutamate (R00355, EC 2.6.1.1). Catalysed by aspartate aminotransferase: aspC.
alpha-Isopropylmalate => (2R,3S)-3-Isopropylmalate. (2R,3S)-3-Isopropylmalate <=> alpha-Isopropylmalate (R10170, EC 4.2.1.33). Catalysed by 3-isopropylmalate/(R)-2-methylmalate dehydratase large subunit: leuC; 3-isopropylmalate/(R)-2-methylmalate dehydratase small subunit: leuD.
(2R,3S)-3-Isopropylmalate => 4-Methyl-2-oxopentanoate. (2R,3S)-3-Isopropylmalate + NAD+ <=> 4-Methyl-2-oxopentanoate + CO2 + NADH + H+ (R10052, EC 1.1.1.85). Catalysed by 3-isopropylmalate dehydrogenase: leuB.
4-Methyl-2-oxopentanoate <=> L-Leucine. L-Leucine + 2-Oxoglutarate <=> 4-Methyl-2-oxopentanoate + L-Glutamate (R01090, EC 2.6.1.42). Catalysed by branched-chain amino acid aminotransferase: ilvE.
4-Methyl-2-oxopentanoate => 3-Methylbutanoyl-CoA. 4-Methyl-2-oxopentanoate + CoA + NAD+ <=> 3-Methylbutanoyl-CoA + CO2 + NADH + H+ (R01651, EC 1.2.1.25). Catalysed by dihydrolipoyl dehydrogenase: lpdA.
2-(2'-Methylthio)ethylmalic acid <=> 3-(2'-Methylthio)ethylmalic acid (R08620, EC 4.2.1.170). Catalysed by 3-isopropylmalate/(R)-2-methylmalate dehydratase large subunit: leuC.
Links 2-Oxo-5-methylthiopentanoic acid and Homomethionine. 2-Oxo-5-methylthiopentanoic acid + L-Amino acid <=> Homomethionine + 2-Oxo acid (R08622, EC 2.6.1.-). Catalysed by branched-chain amino acid aminotransferase: ilvE.
2-(3'-Methylthio)propylmalic acid <=> 3-(3'-Methylthio)propylmalic acid (R08624, EC 4.2.1.170). Catalysed by 3-isopropylmalate/(R)-2-methylmalate dehydratase large subunit: leuC.
Links 2-Oxo-6-methylthiohexanoic acid and Dihomomethionine. 2-Oxo-6-methylthiohexanoic acid + L-Amino acid <=> Dihomomethionine + 2-Oxo acid (R08626, EC 2.6.1.-). Catalysed by branched-chain amino acid aminotransferase: ilvE.
2-(4'-Methylthio)butylmalic acid <=> 3-(4'-Methylthio)butylmalic acid (R08628, EC 4.2.1.170). Catalysed by 3-isopropylmalate/(R)-2-methylmalate dehydratase large subunit: leuC.
2-(5'-Methylthio)pentylmalic acid <=> 3-(5'-Methylthio)pentylmalic acid (R08634, EC 4.2.1.170). Catalysed by 3-isopropylmalate/(R)-2-methylmalate dehydratase large subunit: leuC.
2-(6'-Methylthio)hexylmalic acid <=> 3-(6'-Methylthio)hexylmalic acid (R08641, EC 4.2.1.170). Catalysed by 3-isopropylmalate/(R)-2-methylmalate dehydratase large subunit: leuC.
2-(7'-Methylthio)heptylmalic acid <=> 3-(7'-Methylthio)heptylmalic acid (R08645, EC 4.2.1.170). Catalysed by 3-isopropylmalate/(R)-2-methylmalate dehydratase large subunit: leuC.

The pathway described above: 2-Oxocarboxylic acid metabolism - Haemophilus influenzae R2866 (nontypeable)
KEGG pathway hiz01210
Class: Pathway map

## Modules complete in this genome
Valine/isoleucine biosynthesis, pyruvate => valine / 2-oxobutanoate => isoleucine (M00019)
Citrate cycle, second carbon oxidation, 2-oxoglutarate => oxaloacetate (M00011)
Leucine biosynthesis, 2-oxoisovalerate => 2-oxoisocaproate (M00432)
Pyruvate oxidation, pyruvate => acetyl-CoA (M00307)
